Path2Models BMID000000142078: Novobiocin biosynthesis
Organism: Dehalococcoides mccartyi BTF08
2 reactions and 3 genes.
The model assigns no subsystems; reactions are grouped by the KEGG pathway of their KEGG reaction, so a group may be only a fragment of its pathway. Arrows are two-way because the pipeline did not curate directions.

1. Prephenate:NAD+ oxidoreductase(decarboxylating), EC 1.3.1.12, 1.3.1.43, 1.3.1.52
   prephenate + NAD(+) <=> NADH(2-) + CO(2) + 3-(4-hydroxyphenyl)pyruvate  (intracellular)
   Genes: btf_425

2. L-tyrosine:2-oxoglutarate aminotransferase, EC 2.6.1.1, 2.6.1.5, 2.6.1.57, 2.6.1.9
   2-oxoglutarate + L-tyrosine zwitterion <=> 3-(4-hydroxyphenyl)pyruvate + L-glutamate  (intracellular)
   Genes: btf_612 or btf_764

Genes: btf_425, btf_612, btf_764